Organism: Saccharomyces cerevisiae
Category: Metabolite Pathway / Metabolic

Steps
1. PE(16:0/20:1(13Z)) + S-Adenosylmethionine => S-Adenosylhomocysteine + PE-NMe(16:0/20:1(13Z)) + Hydrogen Ion; catalyst: Phosphatidylethanolamine N-methyltransferase (CHO2); EC 2.1.1.17
2. PE-NMe(16:0/20:1(13Z)) + S-Adenosylmethionine => PE-NMe2(16:0/20:1(13Z)) + S-Adenosylhomocysteine + Hydrogen Ion; catalyst: Phosphatidyl-N-methylethanolamine N-methyltransferase (OPI3); EC 2.1.1.17,2.1.1.71
3. PE-NMe2(16:0/20:1(13Z)) + S-Adenosylmethionine => S-Adenosylhomocysteine + Hydrogen Ion + PC(16:0/20:1(13Z)); catalyst: Phosphatidyl-N-methylethanolamine N-methyltransferase (OPI3)

Proteins
Phosphatidyl-N-methylethanolamine N-methyltransferase (OPI3, P05375); Phosphatidylethanolamine N-methyltransferase (CHO2, P05374)

Metabolites
Hydrogen Ion; PC(16:0/20:1(13Z)); PE(16:0/20:1(13Z)); PE-NMe(16:0/20:1(13Z)); PE-NMe2(16:0/20:1(13Z)); S-Adenosylhomocysteine; S-Adenosylmethionine

Description
Phosphatidyl ethanolamine reacts with S-adenosylmethionine through a phosphatdylethanolamine N-methyltransferase resulting in the release of hydrogen ion and S-adenosylhomocysteine an a PE-NMe. The PE-NMe reacts with S'-adenosylmethionine through a phosphotidyl-N-methylethanolamine N-methyltransferase resulting in the release of hydrogen ion, s-adenosylhomocysteine and PE-NMe2. The PE-NMe2 reacts with s-adenosylmethionine through a phosphotidyl-N-methylethanolamine N-methyltransferase resuilting in the release of hydrogen ion, s-adenosylhomocysteine and PC

References
PMID 20656373, PMID 11115895, PMID 16246068, PMID 8585325, PMID 2445736, PMID 9169869, PMID 8840504, PMID 8641269

Pathway: Phosphatidylcholine Biosynthesis PC(16:0/20:1(13Z)) (SMP0002686, PW002956)